aerobic respiration II (cytochrome c) (yeast) in an organism or community that the file does not name
Subsystem of 2_gapfilling_blastp (AuReMe/MeneVal), a genome-scale metabolic model of an organism or community that the file does not name. It holds 3 reactions and 27 genes.

reaction | equation | compartment | EC | gene rule | PMID
CYTOCHROME-C-OXIDASE-RXN | 8 H+ [cytosol] + dioxygen [cytosol] + 4 a reduced c-type cytochrome [extracellular] -> 2 H2O [cytosol] + 4 an oxidized c-type cytochrome [extracellular] + 4 H+ [extracellular] | several | - | (c1733) or (c5414) or (c2943) or (c3316) or (c2159) | -
NADH dehydrogenase (ubiquinone-8 ) | a ubiquinone + NADH + H+ -> an ubiquinol + NAD+ | cytosol | - | (c2827) or (c2826) or (c2823) or (c2824) or (c2818) or (c2828) or (c2817) or (c2820) or (c2829) or (c2822) or (c2825) or (c2819) or (c2821) | -
Succinate dehydrogenase flavoprotein subunit | a ubiquinone + succinate -> an ubiquinol + fumarate | cytosol | - | (c5241) or (c5242) or (c0802) or (c0801) or (c0798) or (c0131) or (c5239) or (c0800) or (c5240) | -

Genes: c1733, c5414, c2943, c3316, c2159, c2827, c2826, c2823, c2824, c2818, c2828, c2817, c2820, c2829, c2822, c2825, c2819, c2821, c5241, c5242, c0802, c0801, c0798, c0131, c5239, c0800, c5240